386414.5 (emmamglass/ProbioticsAndWomensHealth): genome-scale metabolic model of Hoylesella timonensis
File 386414.5.sbml in the GitHub repository emmamglass/ProbioticsAndWomensHealth.

The model has 872 reactions, 936 metabolites and 606 genes. Metabolites by compartment: cytosol 883, extracellular 53.
The model file names no subsystems; reactions are grouped by the subsystem or pathway that their identifiers have in BiGG, VMH, KEGG or MetaCyc, so a group may be only a fragment of its pathway.

Subsystems (reactions, genes):
- Reactions with no subsystem: 87, 85
- Purine metabolism: 73, 68
- Pyrimidine metabolism: 58, 53
- Exchange and demand reactions: 54, 0
- Transport: 44, 0
- Fatty acid biosynthesis: 41, 13
- Cysteine and methionine metabolism: 22, 26
- Glycolysis / Gluconeogenesis: 21, 29
- Glycine, serine and threonine metabolism: 18, 21
- Ubiquinone and other terpenoid-quinone biosynthesis: 18, 16
- Galactose metabolism: 17, 16
- Glycerophospholipid metabolism: 15, 11
- One carbon pool by folate: 15, 9
- Nicotinate and nicotinamide metabolism: 14, 18
- Phenylalanine, tyrosine and tryptophan biosynthesis: 14, 14
- Pentose phosphate pathway: 14, 16
- Porphyrin and chlorophyll metabolism: 14, 23
- Folate biosynthesis: 14, 14
- Lipopolysaccharide biosynthesis: 13, 16
- Amino sugar and nucleotide sugar metabolism: 13, 28
- Lysine biosynthesis: 12, 11
- Arginine and proline metabolism: 12, 11
- Terpenoid backbone biosynthesis: 11, 9
- Riboflavin metabolism: 10, 10
- Drug metabolism - other enzymes: 9, 10
- Fructose and mannose metabolism: 9, 14
- Alanine, aspartate and glutamate metabolism: 9, 15
- Pantothenate and CoA biosynthesis: 8, 6
- Starch and sucrose metabolism: 8, 10
- Phenylalanine metabolism: 8, 9
- Thiamine metabolism: 8, 11
- Selenocompound metabolism: 7, 18
- Pyruvate metabolism: 7, 10
- Methane metabolism: 7, 6
- Peptidoglycan biosynthesis: 6, 10
- Valine, leucine and isoleucine degradation: 6, 3
- Chlorocyclohexane and chlorobenzene degradation: 6, 2
- Citrate cycle (TCA cycle): 5, 10
- Streptomycin biosynthesis: 5, 10
- Histidine metabolism: 5, 5
- Primary bile acid biosynthesis: 5, 1
- Nitrogen metabolism: 4, 14
- Glyoxylate and dicarboxylate metabolism: 4, 9
- Sphingolipid metabolism: 4, 15
- Propanoate metabolism: 4, 4
- Glycerolipid metabolism: 4, 7
- Toluene degradation: 4, 2
- Inositol phosphate metabolism: 4, 4
- Fatty Acid Degradation: 4, 3
- Vitamin B6 metabolism: 3, 3
- Biotin metabolism: 3, 2
- Glutathione metabolism: 3, 5
- Nitrotoluene degradation: 3, 2
- Monoterpenoid biosynthesis: 3, 1
- Cyanoamino acid metabolism: 3, 1
- D-Glutamine and D-glutamate metabolism: 3, 3
- Lipoic acid metabolism: 3, 2
- fatty acid beta-oxidation II (peroxisome): 3, 3
- Sulfur metabolism: 3, 1
- dTDP-3-acetamido-alpha-D-fucose biosynthesis: 2, 2
- Caprolactam degradation: 2, 5
- Carbon fixation in photosynthetic organisms: 2, 2
- Taurine and hypotaurine metabolism: 2, 2
- Arachidonic acid metabolism: 2, 2
- Limonene and pinene degradation: 2, 3
- Phenylpropanoid biosynthesis: 2, 2
- Butirosin and neomycin biosynthesis: 2, 1
- D-Alanine metabolism: 2, 3
- Tryptophan metabolism: 2, 2
- Styrene degradation: 2, 2
- Xylene degradation: 2, 1
- Benzoate degradation: 2, 1
- Fluorobenzoate degradation: 2, 1
- capsaicin biosynthesis: 2, 0
- C5-Branched dibasic acid metabolism: 1, 2
- N-Glycan biosynthesis: 1, 3
- Glycosphingolipid biosynthesis - ganglio series: 1, 11
- Biosynthesis of ansamycins: 1, 1
- Polyketide sugar unit biosynthesis: 1, 1
- Ascorbate and aldarate metabolism: 1, 2
- Biosynthesis of unsaturated fatty acids: 1, 2
- beta-alanine biosynthesis II: 1, 2
- superpathway of seleno-compound metabolism: 1, 1
- lactose degradation II: 1, 7
- Polycyclic aromatic hydrocarbon degradation: 1, 1
- enterobacterial common antigen biosynthesis: 1, 2
- Fatty acid elongation: 1, 1
- Chloroalkane and chloroalkene degradation: 1, 4
- superpathway of (Kdo)2-lipid A biosynthesis: 1, 1
- Tyrosine metabolism: 1, 1
- Penicillin and cephalosporin biosynthesis: 1, 1
- cyanate degradation: 1, 1
- Phosphonate and phosphinate metabolism: 1, 1
- Aminobenzoate degradation: 1, 1
- Rapoport-Luebering glycolytic shunt: 1, 1
- pyruvate fermentation to acetate and lactate I: 1, 1
- superpathway of cytosolic glycolysis (plants), pyruvate dehydrogenase and TCA cycle: 1, 1
- molybdenum cofactor biosynthesis: 1, 1
- Kdo transfer to lipid IVA III (Chlamydia): 1, 2
- beta-Alanine metabolism: 1, 1
- Ether lipid metabolism: 1, 1
- Pentose and glucuronate interconversions: 1, 1
- nitrogen fixation II (flavodoxin): 1, 0
- sedoheptulose bisphosphate bypass: 1, 0
- nitrate reduction I (denitrification): 1, 0
- L-lysine biosynthesis I: 1, 0
- nitrite-dependent anaerobic methane oxidation: 1, 0
- Valine, leucine and isoleucine biosynthesis: 1, 0
- iron reduction and absorption: 1, 0
- superpathway of phospholipid biosynthesis I (bacteria): 1, 0
- assimilatory sulfate reduction II: 1, 0
- 1,3-propanediol biosynthesis (engineered): 1, 0

Biomass reaction Biomass Reaction: 0.4 Protein biosynthesis + 0.15 RNA transcription + 0.05 DNA replication + 0.05 Lipid + 0.2 Cofactor Pool + 20 H2O + 20 ATP => Biomass + 20 ADP + 20 Phosphate